One subsystem of SRR9222373.asm1 (Gibbons-Lab/2021_microbiome_course_data), a genome-scale metabolic model of an organism or community that the file does not name: 11 reactions and 11 genes.
The model file names no subsystems; reactions are grouped by the subsystem or pathway that their identifiers have in BiGG, VMH, KEGG or MetaCyc, so a group may be only a fragment of its pathway.

1. Fumarate reductase, EC 1.3.99.1
   2-Demethylmenaquinol 8 + Fumarate -> 2-Demethylmenaquinone 8 + Succinate  (cytosol)

2. Succinyl-CoA synthetase (ADP-forming), EC 6.2.1.5
   ATP + CoA + Succinate <-> ADP + Phosphate + Succinyl-CoA  (cytosol)
   Genes: k141_23_104

3. Fumarase, EC 4.2.1.2
   Fumarate + H2O <-> L-Malate  (cytosol)
   Genes: k141_44_4 or (k141_44_3 and k141_44_4)

4. Malate dehydrogenase, EC 1.1.1.299, 1.1.1.37
   L-Malate + NAD+ <-> H+ + NADH + Oxaloacetate  (cytosol)
   Genes: k141_20_5

5. Citrate synthase, EC 2.3.3.1, 2.3.3.16, 2.3.3.3
   Acetyl-CoA + H2O + Oxaloacetate -> Citrate + CoA + H+  (cytosol)

6. Aconitate hydratase, EC 4.2.1.3
   Citrate <-> Isocitrate  (cytosol)
   Genes: k141_23_88 or k141_23_89 or k141_47_166 or (k141_23_88 and k141_23_89)

7. Aconitase (half-reaction B, Isocitrate hydro-lyase), EC 4.2.1.3
   Cis-Aconitate + H2O <-> Isocitrate  (cytosol)
   Genes: k141_23_88 or k141_23_89 or k141_47_166

8. Isocitrate dehydrogenase (NADP), EC 1.1.1.42
   Isocitrate + NADP+ <-> 2-Oxoglutarate + CO2 + NADPH  (cytosol)
   Genes: k141_23_90

9. 2-Oxogluterate dehydrogenase, EC 1.2.1.52, 1.2.4.2, 1.8.1.4, 2.3.1.61
   2-Oxoglutarate + CoA + NAD+ -> CO2 + NADH + Succinyl-CoA  (cytosol)
   Genes: k141_52_54

10. MNXR84838
   2-Oxoglutarate + CoA + 2 Oxidized ferredoxin -> CO2 + 2 Reduced ferredoxin + H+ + Succinyl-CoA  (cytosol)
   Genes: k141_27_116 and k141_27_266

11. Aconitase (half-reaction A, Citrate hydro-lyase), EC 4.2.1.3
   Citrate <-> Cis-Aconitate + H2O  (cytosol)
   Genes: k141_23_88 or k141_23_89 or k141_47_166

Genes: k141_23_88, k141_23_89, k141_47_166, k141_52_54, k141_44_4, k141_44_3, k141_23_90, k141_27_116, k141_27_266, k141_20_5, k141_23_104

Subsystem: Citric Acid Cycle